De Novo Triacylglycerol Biosynthesis TG(22:0/12:0/i-15:0) (SMP0109768, PW110811)

Organism: Bos taurus
Category: Metabolic
Propagated by homology from PW036938

Summary
A triglyceride (TG, triacylglycerol, TAG, or triacylglyceride) is an ester derived from glycerol and three fatty acids. Triglycerides are the main constituents of body fat in humans and other animals, as well as vegetable fat. They are also present in the blood to enable the bidirectional transference of adipose fat and blood glucose from the liver, and are a major component of human skin oils (Wikipedia). De novo biosynthesis of triglycerides is also known as the phosphatidic acid pathway, and it is mainly associated with the liver and adipose tissue. All membrane-localized enzymes are coloured dark green in the image. First, dihydroxyacetone phosphate (or glycerone phosphate) from glycolysis is used by the cytosolic enzyme glycerol-3-phosphate dehydrogenase [NAD(+)] to synthesize sn-glycerol 3-phosphate. Second, the mitochondrial outer membrane enzyme glycerol-3-phosphate acyltransferase esterifies an acyl-group to the sn-1 position of sn-glycerol 3-phosphate to form 1-acyl-sn-glycerol 3-phosphate (lysophosphatidic acid or LPA). The next three steps are localized to the endoplasmic reticulum membrane. The enzyme 1-acyl-sn-glycerol-3-phosphate acyltransferase converts LPA into phosphatidic acid (1,2-diacyl-sn-glycerol 3-phosphate) by esterifying an acyl-group to the sn-2 position of the glycerol backbone. Next, magnesium-dependent phosphatidate phosphatase catalyzes the conversion of phosphatidic acid into diacylglycerol. Last, the enzyme diacylglycerol O-acyltransferase synthesizes triacylglycerol from diacylglycerol and a fatty acyl-CoA.

Proteins
Glycerol-3-phosphate dehydrogenase [NAD(+)], cytoplasmic (GPD1, Q5EA88); Dihydroxyacetone phosphate acyltransferase (GNPAT, A4IF87); Lipin 1 (LPIN1, E1BPE8); Diacylglycerol O-acyltransferase 1 (DGAT1, Q8MK44); 1-acyl-sn-glycerol-3-phosphate acyltransferase alpha (AGPAT1, Q95JH2)

Metabolites
Coenzyme A; DG(22:0/12:0/0:0); Dihydroxyacetone phosphate; Docosanoyl-CoA; Glycerol 3-phosphate; Hydrogen Ion; Isopentadecanoyl-CoA; LPA(22:0/0:0); Lauroyl-CoA; NAD; NADH; PA(22:0/12:0); Phosphate; TG(22:0/12:0/i-15:0); Water

Reactions and transport
1. NADH + Dihydroxyacetone phosphate + Hydrogen Ion => NAD + Glycerol 3-phosphate; catalyst: Glycerol-3-phosphate dehydrogenase [NAD(+)], cytoplasmic (GPD1)
2. Docosanoyl-CoA + Glycerol 3-phosphate => Coenzyme A + LPA(22:0/0:0); catalyst: Dihydroxyacetone phosphate acyltransferase (GNPAT)
3. Transport: LPA(22:0/0:0) [Mitochondrial Outer Membrane] => LPA(22:0/0:0) [Endoplasmic Reticulum Membrane]
4. Lauroyl-CoA + LPA(22:0/0:0) => Coenzyme A + PA(22:0/12:0); catalyst: 1-acyl-sn-glycerol-3-phosphate acyltransferase alpha (AGPAT1)
5. Water + PA(22:0/12:0) => DG(22:0/12:0/0:0) + Phosphate; catalyst: Lipin 1 (LPIN1)
6. DG(22:0/12:0/0:0) + Isopentadecanoyl-CoA => Coenzyme A + TG(22:0/12:0/i-15:0); catalyst: Diacylglycerol O-acyltransferase 1 (DGAT1)

Linked pathways
Glycolysis via Dihydroxyacetone phosphate

References
PMID 8944226